One subsystem of Alcanivorax-pacificus (paromita98/RECONSTRUCTION-OF-GENOME-SCALE-METABOLIC-MODEL), a genome-scale metabolic model of Isoalcanivorax pacificus: 8 reactions and 1 gene.

1. chitobiose N-acetylglucosaminohydrolase, EC 3.2.1.52, 3.2.1.29, 3.2.1.30
   H2O + Chitobiose → 2 N-Acetyl-D-glucosamine  (cytosol)
   Genes: NZ_CP004387_1_2254405_2253464

2. beta-D-Galactosyl-1,4-beta-D-glucosylceramide N-acetylhexosaminohydrolase, EC 3.2.1.52, 3.2.1.29, 3.2.1.30
   H2O + GA2 → N-Acetyl-D-chondrosamine + LacCer  (cytosol)
   Genes: NZ_CP004387_1_2254405_2253464

3. Trihexosylceramide N-acetylhexosaminohydrolase, EC 3.2.1.52, 3.2.1.29, 3.2.1.30
   H2O + Globoside → N-Acetyl-D-chondrosamine + Trihexosylceramide  (cytosol)
   Genes: NZ_CP004387_1_2254405_2253464

4. N-Acetyl-D-galactosaminyl-(N-acetylneuraminyl)-D-galactosyl-D- glucosylceramide N-acetylhexosaminohydrolase, EC 3.2.1.52, 3.2.1.29, 3.2.1.30
   H2O + GM2 → N-Acetyl-D-chondrosamine + GM3  (cytosol)
   Genes: NZ_CP004387_1_2254405_2253464

5. chitobiose N-acetylglucosaminohydrolase, EC 3.2.1.52, 3.2.1.29, 3.2.1.30
   H2O + Chitobiose → 2 N-Acetyl-beta-D-glucosamine  (cytosol)
   Genes: NZ_CP004387_1_2254405_2253464

6. beta-D-Galactosyl-1,4-beta-D-glucosylceramide N-acetylhexosaminohydrolase, EC 3.2.1.52, 3.2.1.29, 3.2.1.30
   H2O + GA2 → LacCer + N-Acetyl-beta-D-galactosamine  (cytosol)
   Genes: NZ_CP004387_1_2254405_2253464

7. Trihexosylceramide N-acetylhexosaminohydrolase, EC 3.2.1.52, 3.2.1.29, 3.2.1.30
   H2O + Globoside → Trihexosylceramide + N-Acetyl-beta-D-galactosamine  (cytosol)
   Genes: NZ_CP004387_1_2254405_2253464

8. N-Acetyl-D-galactosaminyl-(N-acetylneuraminyl)-D-galactosyl-D- glucosylceramide N-acetylhexosaminohydrolase, EC 3.2.1.52, 3.2.1.29, 3.2.1.30
   H2O + GM2 → GM3 + N-Acetyl-beta-D-galactosamine  (cytosol)
   Genes: NZ_CP004387_1_2254405_2253464

Subsystem: chitin degradation II (Vibrio)